One subsystem of AGORA2 Lactobacillus curvatus ERR2221163, a genome-scale metabolic model of Lactobacillus curvatus ERR2221163, version 2.01: 145 reactions and 16 genes (part 1 of 2).
Reactions are grouped by the subsystem they have in other AGORA2 strains.

1. 1,3-propanediol dehydrogenase, reversible, EC 1.1.1.202
   3-Hydroxypropanal + proton + Nicotinamide adenine dinucleotide - reduced ⇌ Propane-1,3-diol + Nicotinamide adenine dinucleotide  (cytoplasm)
   Genes: ERR2221163.contigs.RAST.CDS.121

2. 14-methyl-hexa-decanoyl-ACP[acyl-carrier-protein] transferase, EC 2.3.1.180
   14-methyl-hexa-decanoyl-ACP + Coenzyme A ⇌ acyl carrier protein + fa12coa,Anteiso-C17:0 CoA Anteisoheptadecanoyl-CoA  (cytoplasm)

3. 2-methylbutanoyl-CoA[acyl-carrier-protein] transferase, EC 2.3.1.180
   2-methylbutanoyl-CoA(4-) + acyl carrier protein ⇌ 2-methylbutanoyl-ACP,2-methylbutyryl-ACP + Coenzyme A  (cytoplasm)

4. 15-methyl-hexa-decanoyl-ACP[acyl-carrier-protein] transferase, EC 2.3.1.180
   15-methyl-hexa-decanoyl-ACP + Coenzyme A ⇌ acyl carrier protein + fa11coa, Iso-C17:0 CoA Isoheptadecanoyl-CoA  (cytoplasm)

5. 3-methylbutanoyl-CoA[acyl-carrier-protein] transferase, EC 2.3.1.180
   acyl carrier protein + Isovaleryl-CoA ⇌ 3-methylbutanoyl-ACP,isovaleryl-ACP + Coenzyme A  (cytoplasm)

6. isoheptadecanoyl-1-acylglycerol-3-phosphate O-acyltransferase, EC 2.3.1.51
   1-isoheptadecanoyl-sn-glycerol 3-phosphate (15-methyl-hexadecanoyl, iso-C17) + fa11coa, Iso-C17:0 CoA Isoheptadecanoyl-CoA → Coenzyme A + 1,2-diisoheptadecanoyl-sn-glycerol 3-phosphate (15-methyl-hexadecanoyl, iso-C17)  (cytoplasm)
   Genes: ERR2221163.contigs.RAST.CDS.746

7. isoheptadecanoyl-phosphatidate cytidylyltransferase, EC 2.7.7.41
   CTP + proton + 1,2-diisoheptadecanoyl-sn-glycerol 3-phosphate (15-methyl-hexadecanoyl, iso-C17) → CDP-1,2-diisoheptadecanoylglycerol (15-methyl-hexadecanoyl, iso-C17) + Diphosphate  (cytoplasm)
   Genes: ERR2221163.contigs.RAST.CDS.757

8. isoheptadecanoyl-CDPdiacylglycerolsn-glycerol-3-phosphate 3-phosphatidyltransferase, EC 2.7.8.5
   CDP-1,2-diisoheptadecanoylglycerol (15-methyl-hexadecanoyl, iso-C17) + Glycerol 3-phosphate → CMP + proton + Phosphatidylglycerophosphate (15-methyl-hexadecanoyl, iso-C17)  (cytoplasm)
   Genes: ERR2221163.contigs.RAST.CDS.394

9. isoheptadecanoyl-Phosphatidylglycerophosphate phosphohydrolase, EC 3.1.3.27
   Water + Phosphatidylglycerophosphate (15-methyl-hexadecanoyl, iso-C17) → Phosphatidylglycerol (15-methyl-hexadecanoyl, iso-C17) + hydrogenphosphate  (cytoplasm)

10. isoheptadecanoyl-cardiolipin synthase, EC 2.7.8.-
   2 Phosphatidylglycerol (15-methyl-hexadecanoyl, iso-C17) ⇌ cardiolipin (15-methyl-hexadecanoyl, iso-C17) + Glycerol  (cytoplasm)
   Genes: ERR2221163.contigs.RAST.CDS.1687 or ERR2221163.contigs.RAST.CDS.867

11. myristoyl-cardiolipin synthase, EC 2.7.8.-
   2 Phosphatidylglycerol (ditetradecanoyl, n-C14:0) ⇌ cardiolipin (tetratetradecanoyl, n-C14:0) + Glycerol  (cytoplasm)
   Genes: ERR2221163.contigs.RAST.CDS.867 or ERR2221163.contigs.RAST.CDS.1687

12. palmitoyl-cardiolipin synthase, EC 2.7.8.-
   2 Phosphatidylglycerol (dihexadecanoyl, n-C16:0) ⇌ cardiolipin (tetrahexadecanoyl, n-C16:0) + Glycerol  (cytoplasm)
   Genes: ERR2221163.contigs.RAST.CDS.1687 or ERR2221163.contigs.RAST.CDS.867

13. stearoyl-cardiolipin synthase, EC 2.7.8.-
   2 Phosphatidylglycerol (dioctadecanoyl, n-C18:0) ⇌ cardiolipin (tetraoctadecanoyl, n-C18:0) + Glycerol  (cytoplasm)
   Genes: ERR2221163.contigs.RAST.CDS.1687 or ERR2221163.contigs.RAST.CDS.867

14. anteisopentadecanoyl-cardiolipin synthase, EC 2.7.8.-
   2 Phosphatidylglycerol (12-methyl-tetradecanoyl, anteiso-C15) ⇌ cardiolipin (12-methyl-tetradecanoyl, anteiso-C15) + Glycerol  (cytoplasm)
   Genes: ERR2221163.contigs.RAST.CDS.867 or ERR2221163.contigs.RAST.CDS.1687

15. anteisoheptadecanoyl-cardiolipin synthase, EC 2.7.8.-
   2 Phosphatidylglycerol (14-methyl-hexadecanoyl, anteiso-C17) ⇌ cardiolipin (14-methyl-hexadecanoyl, anteiso-C17) + Glycerol  (cytoplasm)
   Genes: ERR2221163.contigs.RAST.CDS.1687 or ERR2221163.contigs.RAST.CDS.867

16. isotetradecanoyl-cardiolipin synthase, EC 2.7.8.-
   2 Phosphatidylglycerol (12-methyltridecanoyl, iso-C14) ⇌ cardiolipin (12-methyl-tridecanoyl, iso-C14) + Glycerol  (cytoplasm)
   Genes: ERR2221163.contigs.RAST.CDS.867 or ERR2221163.contigs.RAST.CDS.1687

17. isopentadecanoyl-cardiolipin synthase, EC 2.7.8.-
   2 Phosphatidylglycerol (13-methyltetradecanoyl, iso-C15) ⇌ cardiolipin (13-methyl-tetradecanoyl, iso-C15) + Glycerol  (cytoplasm)
   Genes: ERR2221163.contigs.RAST.CDS.867 or ERR2221163.contigs.RAST.CDS.1687

18. isohexadecanoyl-cardiolipin synthase, EC 2.7.8.-
   2 Phosphatidylglycerol (14-methylpentadecanoyl, iso-C16) ⇌ cardiolipin (14-methyl-pentadecanoyl, iso-C16) + Glycerol  (cytoplasm)
   Genes: ERR2221163.contigs.RAST.CDS.1687 or ERR2221163.contigs.RAST.CDS.867

19. Glycerol Kinase, EC 2.7.1.30
   ATP + Glycerol → ADP + Glycerol 3-phosphate + proton  (cytoplasm)
   Genes: ERR2221163.contigs.RAST.CDS.479

20. glycerol-3-phosphate acyltransferase (C12:0), EC 2.3.1.15
   Dodecanoyl-ACP (n-C12:0ACP) + Glycerol 3-phosphate → 1-acyl-sn-glycerol 3-phosphate(2-) + acyl carrier protein  (cytoplasm)
   Genes: ERR2221163.contigs.RAST.CDS.1651 and ERR2221163.contigs.RAST.CDS.1302

21. 1-tetradecanoyl-sn-glycerol 3-phosphate O-acyltransferase (n-C12:0), EC 2.3.1.51
   1-acyl-sn-glycerol 3-phosphate(2-) + Dodecanoyl-ACP (n-C12:0ACP) → acyl carrier protein + 1,2-didodecanoyl-sn-glycerol 3-phosphate  (cytoplasm)
   Genes: ERR2221163.contigs.RAST.CDS.746

22. CDP-diacylglycerol synthetase (n-C12:0), EC 2.7.7.41
   CTP + proton + 1,2-didodecanoyl-sn-glycerol 3-phosphate → CDP-1,2-didodecanoylglycerol + Diphosphate  (cytoplasm)
   Genes: ERR2221163.contigs.RAST.CDS.757

23. Phosphatidylglycerol synthase (n-C12:0), EC 2.7.8.5
   CDP-1,2-didodecanoylglycerol + Glycerol 3-phosphate → CMP + proton + Phosphatidylglycerophosphate (didodecanoyl, n-C12:0)  (cytoplasm)
   Genes: ERR2221163.contigs.RAST.CDS.394

24. Lysophospholipase L1 (2-acylglycerophosphotidate, n-C12:0), EC 3.1.1.5
   1-acyl-sn-glycerol 3-phosphate(2-) + Water → laurate + Glycerol 3-phosphate + proton  (cytoplasm)
   Genes: ERR2221163.contigs.RAST.CDS.1029

25. glycerol-3-phosphate acyltransferase (C14:0), EC 2.3.1.15
   Glycerol 3-phosphate + Myristoyl-ACP (n-C14:0ACP) → 1-tetradecanoyl-sn-glycerol 3-phosphate + acyl carrier protein  (cytoplasm)
   Genes: ERR2221163.contigs.RAST.CDS.1302 and ERR2221163.contigs.RAST.CDS.1651

26. myristoyl-1-acylglycerol-3-phosphate O-acyltransferase, EC 2.3.1.51
   1-tetradecanoyl-sn-glycerol 3-phosphate + Tetradecanoyl-CoA (n-C14:0CoA) → Coenzyme A + 1,2-ditetradecanoyl-sn-glycerol 3-phosphate  (cytoplasm)
   Genes: ERR2221163.contigs.RAST.CDS.746

27. CDP-diacylglycerol synthetase (n-C14:0), EC 2.7.7.41
   CTP + proton + 1,2-ditetradecanoyl-sn-glycerol 3-phosphate → CDP-1,2-ditetradecanoylglycerol + Diphosphate  (cytoplasm)
   Genes: ERR2221163.contigs.RAST.CDS.757

28. Phosphatidylglycerol synthase (n-C14:0), EC 2.7.8.5
   CDP-1,2-ditetradecanoylglycerol + Glycerol 3-phosphate → CMP + proton + Phosphatidylglycerophosphate (ditetradecanoyl, n-C14:0)  (cytoplasm)
   Genes: ERR2221163.contigs.RAST.CDS.394

29. 1-tetradecanoyl-sn-glycerol 3-phosphate O-acyltransferase (n-C14:0), EC 2.3.1.51
   1-tetradecanoyl-sn-glycerol 3-phosphate + Myristoyl-ACP (n-C14:0ACP) → acyl carrier protein + 1,2-ditetradecanoyl-sn-glycerol 3-phosphate  (cytoplasm)
   Genes: ERR2221163.contigs.RAST.CDS.746

30. Lysophospholipase L1 (2-acylglycerophosphotidate, n-C14:0), EC 3.1.1.5
   1-tetradecanoyl-sn-glycerol 3-phosphate + Water → Glycerol 3-phosphate + proton + tetradecanoate (n-C14:0)  (cytoplasm)
   Genes: ERR2221163.contigs.RAST.CDS.1029

31. glycerol-3-phosphate acyltransferase (C14:1), EC 2.3.1.15
   Glycerol 3-phosphate + cis-tetradec-7-enoyl-[acyl-carrier protein] (n-C14:1) → 1-tetradec-7-enoyl-sn-glycerol 3-phosphate + acyl carrier protein  (cytoplasm)
   Genes: ERR2221163.contigs.RAST.CDS.1651 and ERR2221163.contigs.RAST.CDS.1302

32. 1-tetradec-7-enoyl-sn-glycerol 3-phosphate O-acyltransferase (n-C14:1), EC 2.3.1.51
   1-tetradec-7-enoyl-sn-glycerol 3-phosphate + cis-tetradec-7-enoyl-[acyl-carrier protein] (n-C14:1) → acyl carrier protein + 1,2-ditetradec-7-enoyl-sn-glycerol 3-phosphate  (cytoplasm)
   Genes: ERR2221163.contigs.RAST.CDS.746

33. CDP-diacylglycerol synthetase (n-C14:1), EC 2.7.7.41
   CTP + proton + 1,2-ditetradec-7-enoyl-sn-glycerol 3-phosphate → CDP-1,2-ditetradec-7-enoylglycerol + Diphosphate  (cytoplasm)
   Genes: ERR2221163.contigs.RAST.CDS.757

34. Phosphatidylglycerol synthase (n-C14:1), EC 2.7.8.5
   CDP-1,2-ditetradec-7-enoylglycerol + Glycerol 3-phosphate → CMP + proton + Phosphatidylglycerophosphate (ditetradec-7-enoyl, n-C14:1)  (cytoplasm)
   Genes: ERR2221163.contigs.RAST.CDS.394

35. Lysophospholipase L1 (2-acylglycerophosphotidate, n-C14:1), EC 3.1.1.5
   1-tetradec-7-enoyl-sn-glycerol 3-phosphate + Water → Glycerol 3-phosphate + proton + tetradecenoate (n-C14:1)  (cytoplasm)
   Genes: ERR2221163.contigs.RAST.CDS.1029

36. glycerol-3-phosphate acyltransferase (C16:0), EC 2.3.1.15
   Glycerol 3-phosphate + Palmitoyl-ACP (n-C16:0ACP) → 1-hexadecanoyl-sn-glycerol 3-phosphate + acyl carrier protein  (cytoplasm)
   Genes: ERR2221163.contigs.RAST.CDS.1302 and ERR2221163.contigs.RAST.CDS.1651

37. palmitoyl-1-acylglycerol-3-phosphate O-acyltransferase, EC 2.3.1.51
   1-hexadecanoyl-sn-glycerol 3-phosphate + Palmitoyl-CoA (n-C16:0CoA) → Coenzyme A + 1,2-dihexadecanoyl-sn-glycerol 3-phosphate  (cytoplasm)
   Genes: ERR2221163.contigs.RAST.CDS.746

38. CDP-diacylglycerol synthetase (n-C16:0), EC 2.7.7.41
   CTP + proton + 1,2-dihexadecanoyl-sn-glycerol 3-phosphate → CDP-1,2-dihexadecanoylglycerol + Diphosphate  (cytoplasm)
   Genes: ERR2221163.contigs.RAST.CDS.757

39. Phosphatidylglycerol synthase (n-C16:0), EC 2.7.8.5
   CDP-1,2-dihexadecanoylglycerol + Glycerol 3-phosphate → CMP + proton + Phosphatidylglycerophosphate (dihexadecanoyl, n-C16:0)  (cytoplasm)
   Genes: ERR2221163.contigs.RAST.CDS.394

40. 1-hexadecanoyl-sn-glycerol 3-phosphate O-acyltransferase (n-C16:0), EC 2.3.1.51
   1-hexadecanoyl-sn-glycerol 3-phosphate + Palmitoyl-ACP (n-C16:0ACP) → acyl carrier protein + 1,2-dihexadecanoyl-sn-glycerol 3-phosphate  (cytoplasm)
   Genes: ERR2221163.contigs.RAST.CDS.746

41. Lysophospholipase L1 (2-acylglycerophosphotidate, n-C16:0), EC 3.1.1.5
   1-hexadecanoyl-sn-glycerol 3-phosphate + Water → Glycerol 3-phosphate + proton + Hexadecanoate (n-C16:0)  (cytoplasm)
   Genes: ERR2221163.contigs.RAST.CDS.1029

42. glycerol-3-phosphate acyltransferase (C16:1), EC 2.3.1.15
   Glycerol 3-phosphate + cis-hexadec-9-enoyl-[acyl-carrier protein] (n-C16:1) → 1-hexadec-9-enoyl-sn-glycerol 3-phosphate + acyl carrier protein  (cytoplasm)
   Genes: ERR2221163.contigs.RAST.CDS.1302 and ERR2221163.contigs.RAST.CDS.1651

43. 1-hexadec-7-enoyl-sn-glycerol 3-phosphate O-acyltransferase (n-C16:1), EC 2.3.1.51
   1-hexadec-9-enoyl-sn-glycerol 3-phosphate + cis-hexadec-9-enoyl-[acyl-carrier protein] (n-C16:1) → acyl carrier protein + 1,2-dihexadec-9-enoyl-sn-glycerol 3-phosphate  (cytoplasm)
   Genes: ERR2221163.contigs.RAST.CDS.746

44. CDP-diacylglycerol synthetase (n-C16:1), EC 2.7.7.41
   CTP + proton + 1,2-dihexadec-9-enoyl-sn-glycerol 3-phosphate → CDP-1,2-dihexadec-9-enoylglycerol + Diphosphate  (cytoplasm)
   Genes: ERR2221163.contigs.RAST.CDS.757

45. Phosphatidylglycerol synthase (n-C16:1), EC 2.7.8.5
   CDP-1,2-dihexadec-9-enoylglycerol + Glycerol 3-phosphate → CMP + proton + Phosphatidylglycerophosphate (dihexadec-9-enoyl, n-C16:1)  (cytoplasm)
   Genes: ERR2221163.contigs.RAST.CDS.394

46. Lysophospholipase L1 (2-acylglycerophosphotidate, n-C16:1), EC 3.1.1.5
   1-hexadec-9-enoyl-sn-glycerol 3-phosphate + Water → Glycerol 3-phosphate + proton + Hexadecenoate (n-C16:1)  (cytoplasm)
   Genes: ERR2221163.contigs.RAST.CDS.1029

47. glycerol-3-phosphate acyltransferase (C18:0), EC 2.3.1.15
   Glycerol 3-phosphate + Octadecanoyl-ACP (n-C18:0ACP) → 1-octadecanoyl-sn-glycerol 3-phosphate + acyl carrier protein  (cytoplasm)
   Genes: ERR2221163.contigs.RAST.CDS.1302 and ERR2221163.contigs.RAST.CDS.1651

48. stearoyl-1-acylglycerol-3-phosphate O-acyltransferase, EC 2.3.1.51
   1-octadecanoyl-sn-glycerol 3-phosphate + Stearoyl-CoA (n-C18:0CoA) → Coenzyme A + 1,2-dioctadecanoyl-sn-glycerol 3-phosphate  (cytoplasm)
   Genes: ERR2221163.contigs.RAST.CDS.746

49. CDP-diacylglycerol synthetase (n-C18:0), EC 2.7.7.41
   CTP + proton + 1,2-dioctadecanoyl-sn-glycerol 3-phosphate → CDP-1,2-dioctadecanoylglycerol + Diphosphate  (cytoplasm)
   Genes: ERR2221163.contigs.RAST.CDS.757

50. Phosphatidylglycerol synthase (n-C18:0), EC 2.7.8.5
   CDP-1,2-dioctadecanoylglycerol + Glycerol 3-phosphate → CMP + proton + Phosphatidylglycerophosphate (dioctadecanoyl, n-C18:0)  (cytoplasm)
   Genes: ERR2221163.contigs.RAST.CDS.394

51. phosphatidylglycerol phosphate phosphatase (n-C18:0), EC 3.1.3.27
   Water + Phosphatidylglycerophosphate (dioctadecanoyl, n-C18:0) → Phosphatidylglycerol (dioctadecanoyl, n-C18:0) + hydrogenphosphate  (cytoplasm)

52. Phosphatidylserine syntase (n-C18:0), EC 2.7.8.8
   CDP-1,2-dioctadecanoylglycerol + L-serine → CMP + proton + phosphatidylserine (dioctadecanoyl, n-C18:0)  (cytoplasm)

53. Phosphatidylserine decarboxylase (n-C18:0), EC 4.1.1.65
   proton + phosphatidylserine (dioctadecanoyl, n-C18:0) → Carbon dioxide + phosphatidylethanolamine (dioctadecanoyl, n-C18:0)  (cytoplasm)

54. 1-octadecanoyl-sn-glycerol 3-phosphate O-acyltransferase (n-C18:0), EC 2.3.1.51
   1-octadecanoyl-sn-glycerol 3-phosphate + Octadecanoyl-ACP (n-C18:0ACP) → acyl carrier protein + 1,2-dioctadecanoyl-sn-glycerol 3-phosphate  (cytoplasm)
   Genes: ERR2221163.contigs.RAST.CDS.746

55. Lysophospholipase L1 (2-acylglycerophosphotidate, n-C18:0), EC 3.1.1.5
   1-octadecanoyl-sn-glycerol 3-phosphate + Water → Glycerol 3-phosphate + proton + octadecanoate (n-C18:0)  (cytoplasm)
   Genes: ERR2221163.contigs.RAST.CDS.1029

56. glycerol-3-phosphate acyltransferase (C18:1), EC 2.3.1.15
   Glycerol 3-phosphate + cis-octadec-11-enoyl-[acyl-carrier protein] (n-C18:1) → 1-octadec-11-enoyl-sn-glycerol 3-phosphate + acyl carrier protein  (cytoplasm)
   Genes: ERR2221163.contigs.RAST.CDS.1651 and ERR2221163.contigs.RAST.CDS.1302

57. 1-octadec-7-enoyl-sn-glycerol 3-phosphate O-acyltransferase (n-C18:1), EC 2.3.1.51
   1-octadec-11-enoyl-sn-glycerol 3-phosphate + cis-octadec-11-enoyl-[acyl-carrier protein] (n-C18:1) → acyl carrier protein + 1,2-dioctadec-11-enoyl-sn-glycerol 3-phosphate  (cytoplasm)
   Genes: ERR2221163.contigs.RAST.CDS.746

58. CDP-diacylglycerol synthetase (n-C18:1), EC 2.7.7.41
   CTP + proton + 1,2-dioctadec-11-enoyl-sn-glycerol 3-phosphate → CDP-1,2-dioctadec-11-enoylglycerol + Diphosphate  (cytoplasm)
   Genes: ERR2221163.contigs.RAST.CDS.757

59. Phosphatidylglycerol synthase (n-C18:1), EC 2.7.8.5
   CDP-1,2-dioctadec-11-enoylglycerol + Glycerol 3-phosphate → CMP + proton + Phosphatidylglycerophosphate (dioctadec-11-enoyl, n-C18:1)  (cytoplasm)
   Genes: ERR2221163.contigs.RAST.CDS.394

60. Lysophospholipase L1 (2-acylglycerophosphotidate, n-C18:1), EC 3.1.1.5
   1-octadec-11-enoyl-sn-glycerol 3-phosphate + Water → Glycerol 3-phosphate + proton + octadecenoate (n-C18:1)  (cytoplasm)
   Genes: ERR2221163.contigs.RAST.CDS.1029

61. anteisopentadecanoyl-glycerol-3-phosphate O-acyltransferase, EC 2.3.1.15
   fa4coa,Anteiso-C15:0 CoA Anteisopentadecanoyl-CoA + Glycerol 3-phosphate + proton → 1-anteisopentadecanoyl-sn-glycerol 3-phosphate (12-methyl-tetradecanoyl, anteiso-C15) + Coenzyme A  (cytoplasm)
   Genes: ERR2221163.contigs.RAST.CDS.1651 and ERR2221163.contigs.RAST.CDS.1302

62. anteisopentadecanoyl-1-acylglycerol-3-phosphate O-acyltransferase, EC 2.3.1.51
   1-anteisopentadecanoyl-sn-glycerol 3-phosphate (12-methyl-tetradecanoyl, anteiso-C15) + fa4coa,Anteiso-C15:0 CoA Anteisopentadecanoyl-CoA → Coenzyme A + proton + 1,2-dianteisopentadecanoyl-sn-glycerol 3-phosphate (12-methyl-tetradecanoyl, anteiso-C15)  (cytoplasm)
   Genes: ERR2221163.contigs.RAST.CDS.746

63. anteisopentadecanoyl-phosphatidate cytidylyltransferase, EC 2.7.7.41
   CTP + proton + 1,2-dianteisopentadecanoyl-sn-glycerol 3-phosphate (12-methyl-tetradecanoyl, anteiso-C15) → CDP-1,2-dianteisopentadecanoylglycerol (12-methyl-tetradecanoyl, anteiso-C15) + Diphosphate  (cytoplasm)
   Genes: ERR2221163.contigs.RAST.CDS.757

64. anteisopentadecanoyl-CDPdiacylglycerolsn-glycerol-3-phosphate 3-phosphatidyltransferase, EC 2.7.8.5
   CDP-1,2-dianteisopentadecanoylglycerol (12-methyl-tetradecanoyl, anteiso-C15) + Glycerol 3-phosphate → CMP + proton + Phosphatidylglycerophosphate (12-methyl-tetradecanoyl, anteiso-C15)  (cytoplasm)
   Genes: ERR2221163.contigs.RAST.CDS.394

65. anteisoheptadecanoyl-glycerol-3-phosphate O-acyltransferase, EC 2.3.1.15
   fa12coa,Anteiso-C17:0 CoA Anteisoheptadecanoyl-CoA + Glycerol 3-phosphate → 1-anteisoheptadecanoyl-sn-glycerol 3-phosphate (14-methyl-hexadecanoyl, anteiso-C17) + Coenzyme A  (cytoplasm)
   Genes: ERR2221163.contigs.RAST.CDS.1302 and ERR2221163.contigs.RAST.CDS.1651

66. anteisoheptadecanoyl-1-acylglycerol-3-phosphate O-acyltransferase, EC 2.3.1.51
   1-anteisoheptadecanoyl-sn-glycerol 3-phosphate (14-methyl-hexadecanoyl, anteiso-C17) + fa12coa,Anteiso-C17:0 CoA Anteisoheptadecanoyl-CoA → Coenzyme A + 1,2-dianteisoheptadecanoyl-sn-glycerol 3-phosphate (14-methyl-hexadecanoyl, anteiso-C17)  (cytoplasm)
   Genes: ERR2221163.contigs.RAST.CDS.746

67. anteisoheptadecanoyl-phosphatidate cytidylyltransferase, EC 2.7.7.41
   CTP + proton + 1,2-dianteisoheptadecanoyl-sn-glycerol 3-phosphate (14-methyl-hexadecanoyl, anteiso-C17) → CDP-1,2-dianteisoheptadecanoylglycerol (14-methyl-hexadecanoyl, anteiso-C17) + Diphosphate  (cytoplasm)
   Genes: ERR2221163.contigs.RAST.CDS.757

68. anteisoheptadecanoyl-CDPdiacylglycerolsn-glycerol-3-phosphate 3-phosphatidyltransferase, EC 2.7.8.5
   CDP-1,2-dianteisoheptadecanoylglycerol (14-methyl-hexadecanoyl, anteiso-C17) + Glycerol 3-phosphate → CMP + proton + Phosphatidylglycerophosphate (14-methyl-hexadecanoyl, anteiso-C17)  (cytoplasm)
   Genes: ERR2221163.contigs.RAST.CDS.394

69. anteisoheptadecanoyl-Phosphatidylglycerophosphate phosphohydrolase, EC 3.1.3.27
   Water + Phosphatidylglycerophosphate (14-methyl-hexadecanoyl, anteiso-C17) → Phosphatidylglycerol (14-methyl-hexadecanoyl, anteiso-C17) + hydrogenphosphate  (cytoplasm)

70. anteisoheptadecanoyl-CDPdiacylglycerol-serine O-phosphatidyltransferase, EC 2.7.8.8
   CDP-1,2-dianteisoheptadecanoylglycerol (14-methyl-hexadecanoyl, anteiso-C17) + L-serine → CMP + proton + Phosphatidylserine (14-methyl-hexadecanoyl, anteiso-C17)  (cytoplasm)

71. anteisoheptadecanoyl-phosphatidylserine decarboxylase, EC 4.1.1.65
   proton + Phosphatidylserine (14-methyl-hexadecanoyl, anteiso-C17) → Carbon dioxide + Phosphatidylethanolamine (14-methyl-hexadecanoyl, anteiso-C17)  (cytoplasm)

72. isotetradecanoyl-glycerol-3-phosphate O-acyltransferase, EC 2.3.1.15
   Glycerol 3-phosphate + proton + fa1coa,Iso-C14:0 CoA Isotetradecanoyl-CoA → 1-isotetradecanoyl-sn-glycerol 3-phosphate (12-methyl-tridecanoyl, iso-C14) + Coenzyme A  (cytoplasm)
   Genes: ERR2221163.contigs.RAST.CDS.1302 and ERR2221163.contigs.RAST.CDS.1651

73. isotetradecanoyl-1-acylglycerol-3-phosphate O-acyltransferase, EC 2.3.1.51
   1-isotetradecanoyl-sn-glycerol 3-phosphate (12-methyl-tridecanoyl, iso-C14) + fa1coa,Iso-C14:0 CoA Isotetradecanoyl-CoA → Coenzyme A + proton + 1,2-diisotetradecanoyl-sn-glycerol 3-phosphate (12-methyl-tridecanoyl, iso-C14)  (cytoplasm)
   Genes: ERR2221163.contigs.RAST.CDS.746

Subsystem: Glycerophospholipid metabolism